Exchange and demand reactions in Streptococcus pyogenes M1 GAS
Subsystem of 160490.10 (emmamglass/Bacterial_Pathogens_GENRE_Database), a genome-scale metabolic model of Streptococcus pyogenes M1 GAS. It holds 44 reactions.

Boundary reactions, extracellular, both ways: Dethiobiotin; 3MOP; K+; Co3+; Na+; FADH2; Tetrathionate; fe3; Ca2+; Mg; TPP; Manganese(IV) oxide; carboxymycobactin-T--R8-carbon--final-carbon-is-carboxyl-group; H+; methymenaquinol 7; H2O; Sulfite; L-Alanine; L-Arginine; L-Asparagine; L-Aspartate; L-Cysteine; L-Glutamine; L-Glutamate; Glycine; L-Histidine; L-Isoleucine; L-Leucine; L-Lysine; L-Methionine; L-Phenylalanine; L-Proline; L-Serine; L-Threonine; L-Tryptophan; L-Tyrosine; L-Valine; D-Glucose; Co2+; Mn2+; Fe2+; Cl-; O2.

Boundary reactions, cytosol, leaves the system: Biomass.